One subsystem of AGORA2 Staphylococcus epidermidis NIH051668, a genome-scale metabolic model of Staphylococcus epidermidis NIH051668, version 2.01: 11 reactions and 9 genes.

- L-alanine + H2O + NAD+ -> H+ + NADH + Ammonium + Pyruvate in the cytosol. L-alanine dehydrogenase (EC 1.4.1.1), encoded by 1155131.3.1115.peg.
- 2-methyl-3-oxopropanoate + L-alanine <-> (S)-3-aminoisobutyric acid + Pyruvate in the cytosol. ala-L[c]:3-oxopropanoate aminotransferase (EC 2.6.1.18), encoded by dat. MetaNetX MNXR6030.
- L-alanine <-> D-alanine in the cytosol. Alanine Racemase (EC 5.1.1.1), encoded by 1155131.3.2421.peg. Rhea 20252; KEGG R00401; MetaNetX MNXR95693.
- 2 D-alanine + ATP -> ADP + D-Alanyl-D-alanine + H+ + phosphate in the cytosol. D-alanine--D-alanine ligase (EC 6.3.2.4), no gene assigned. MetaNetX MNXR614.
- 4-hydroxy-2-oxoglutarate(2-) + D-aspartate <-> erythro-4-hydroxy-L-glutamate(1-) + Oxaloacetate in the cytosol. D-Aspartate:2-oxoglutarate aminotransferase, encoded by dat.
- 2-Oxoglutarate + L-aspartate <-> L-glutamate + Oxaloacetate in the cytosol. Aspartate Transaminase (EC 2.6.1.1), encoded by 1155131.3.2230.peg. Rhea 21827; KEGG R00355; MetaNetX MNXR96079.
- N-acetyl-L-aspartate(2-) + H2O -> Acetate + L-aspartate in the cytosol. N-Acetyl-L-Aspartate Amidohydrolase (EC 3.5.1.15), encoded by HMPREF1386_RS01930. MetaNetX MNXR101806.
- L-aspartate + ATP + L-citrulline -> AMP + N(omega)-(L-Arginino)succinate + H+ + Diphosphate in the cytosol. Argininosuccinate Synthase (EC 6.3.4.5), encoded by 1155131.3.364_23.peg. Rhea 10935; KEGG R01954; MetaNetX MNXR95949.
- N(omega)-(L-Arginino)succinate <-> L-arginine + Fumarate in the cytosol. Argininosuccinate Lyase (EC 4.3.2.1), encoded by 1155131.3.2196_25.peg or 1155131.3.363_26.peg. Rhea 24023; KEGG R01086; MetaNetX MNXR95948.
- L-aspartate + ATP + L-glutamine + H2O -> AMP + L-asparagine + L-glutamate + H+ + Diphosphate in the cytosol. Asparagine Synthase (Glutamine-Hydrolysing) (EC 6.3.5.4), no gene assigned. Rhea 12231; KEGG R00578; MetaNetX MNXR96059.
- L-asparagine + H2O -> L-aspartate + Ammonium in the cytosol. L-Asparagine Amidohydrolase / Cyanoamino Acid Metabolism / Nitrogen Metabolism Ec:3.5.1.1 Ec:3.5.1.38, encoded by 1155131.3.902_15.peg. MetaNetX MNXR81754.

Genes: 1155131.3.1115.peg, 1155131.3.2421.peg, 1155131.3.2196_25.peg, 1155131.3.363_26.peg, 1155131.3.364_23.peg, 1155131.3.2230.peg, dat, HMPREF1386_RS01930, 1155131.3.902_15.peg

Subsystem: Alanine and aspartate metabolism